UTI89 (PaulineGHG/aucomana): siroheme biosynthesis
Organism: an organism or community that the file does not name
4 reactions and 4 genes.

1. hypothetical protein
   S-adenosyl-L-methionine + uroporphyrinogen-III -> H+ + S-adenosyl-L-homocysteine + precorrin-1  (cytosol)
   Genes: (UTI89_C3872) or (UTI89_C4362) or (UTI89_C3986) or (UTI89_C1988)

2. hypothetical protein
   S-adenosyl-L-methionine + precorrin-1 -> S-adenosyl-L-homocysteine + precorrin-2  (cytosol)
   Genes: (UTI89_C3872) or (UTI89_C4362) or (UTI89_C3986) or (UTI89_C1988)

3. S-Adenosyl-L-methionine:uroporphyrin-III C-methyltransferase
   NAD+ + precorrin-2 -> 2 H+ + sirohydrochlorin + NADH  (cytosol)
   Genes: UTI89_C3872

4. S-Adenosyl-L-methionine:uroporphyrin-III C-methyltransferase
   sirohydrochlorin + Fe2+ -> 2 H+ + siroheme  (cytosol)
   Genes: UTI89_C3872

Genes: UTI89_C3872, UTI89_C4362, UTI89_C3986, UTI89_C1988